AGORA2 Salmonella enterica subsp enterica serovar Montevideo str 19N: Methionine and cysteine metabolism
Organism: Salmonella enterica subsp enterica serovar Montevideo str 19N
29 reactions and 39 genes.

reaction | equation | compartment | EC | gene rule | PMID
Methyltransferase | 5 Methyltetrahydropteroyltri L glutamate + S-Adenosyl-L-homocysteine + proton <-> S-Adenosyl-L-methionine + Tetrahydropteroyltri L glutamate | cytosol | 2.1.1.- | WP_000154178.1 or SEEM19N_RS20430 | -
S-adenosyl-L-methionine:S-adenosyl-L-methionine 3-amino-3-carboxypropyltransferase | 3 S-Adenosyl-L-methionine <-> 3 5-Methylthioadenosine + 4 proton + Nicotianamine | cytosol | - | SEEM19N_RS17190 or WP_001543196.1 | -
Adenosylhomocysteinase | S-Adenosyl-L-homocysteine + Water <-> Adenosine + L-homocysteine | cytosol | 3.3.1.1 | WP_001007166.1 | -
Cystathionine Beta-Synthase | L-homocysteine + L-serine -> L-cystathionine + Water | cytosol | 4.2.1.22 | 763919.3.1183_7.peg or 763919.3.3513_7.peg or 763919.3.3524_5.peg | -
cystathionine b-lyase | L-cystathionine + Water -> L-homocysteine + Ammonium + Pyruvate | cytosol | 4.4.1.8 | WP_000130270.1 or SEEM19N_RS18940 | -
Methionine Synthase | 5-Methyltetrahydrofolate + L-homocysteine -> proton + L-methionine + 5,6,7,8-Tetrahydrofolate | cytosol | 2.1.1.13 | 763919.3.1741.peg | -
Methionine Adenosyltransferase | ATP + Water + L-methionine -> S-Adenosyl-L-methionine + hydrogenphosphate + Diphosphate | cytosol | 2.5.1.6 | SEEM19N_RS19320 | -
methionine g lyase | Water + L-methionine -> 2-Oxobutanoate + Methanethiol + Ammonium | cytosol | 4.4.1.11 | SEEM19N_RS06710 | -
O-succinylhomoserine lyase (elimination), reversible | Water + O-Succinyl-L-homoserine <-> 2-Oxobutanoate + proton + Ammonium + Succinate | cytosol | 4.2.99.9 | SEEM19N_RS12120 or WP_000197213.1 or SEEM19N_RS22250 | -
O-succinylhomoserine lyase reversible | L-cysteine + O-Succinyl-L-homoserine <-> L-cystathionine + proton + Succinate | cytosol | 4.2.99.9 | SEEM19N_RS12120 or SEEM19N_RS22250 or WP_000197213.1 | -
L-methionine methanethiol-lyase | L-methionine <-> 2-Aminobut-2-enoate + Methanethiol | cytosol | - | SEEM19N_RS06710 | -
L-methionine-S-oxide reductase, reversible | L-Methionine Sulfoxide + Reduced thioredoxin <-> Water + L-methionine + Oxidized thioredoxin | cytosol | 1.8.4.13, 1.8.4.14 | SEEM19N_RS09560 | -
cysteine synthase (Thiosulfate) | O-Acetyl-L-serine + Reduced thioredoxin + thiosulfate(2-) <-> Acetate + L-cysteine + proton + Sulfite + Oxidized thioredoxin | cytosol | 2.5.1.47 | SEEM19N_RS17190 or WP_001543196.1 | -
Cysteine Desulfhydrase | L-cysteine + Water -> Hydrogen sulfide + Ammonium + Pyruvate | cytosol | 4.4.1.1 | SEEM19N_RS18940 or WP_000130270.1 | -
cysteine synthase | O-Acetyl-L-serine + Hydrogen sulfide -> Acetate + L-cysteine + proton | cytosol | 2.5.1.47 | 763919.3.1183_7.peg or 763919.3.3513_7.peg or 763919.3.3524_5.peg | -
Cysteine Transaminase | 2-Oxoglutarate + L-cysteine <-> L-glutamate + 3-mercaptopyruvate | cytosol | 2.6.1.1, 2.6.1.3 | WP_000612080.1 | -
2-keto-4-methylthiobutyrate transamination | 2-keto-4-methylthiobutyrate + L-glutamate -> 2-Oxoglutarate + L-methionine | cytosol | 2.6.1.5, 2.6.1.57 | SEEM19N_RS13885 | -
3-Mercaptopyruvate:Cyanide Sulfurtransferase | 3-mercaptopyruvate + Sulfite -> Pyruvate + thiosulfate(2-) | cytosol | 2.8.1.2 | WP_000090727.1 or SEEM19N_RS17870 | -
3-sulfolactate bisulfite-lyase | 3-Sulfolactate <-> proton + Pyruvate + Sulfite | cytosol | - | SEEM19N_RS08085 or WP_001237787.1 | -
3-Mercaptolactate:NAD+ Oxidoreductase | 3-Mercaptolactate + Nicotinamide adenine dinucleotide <-> proton + 3-mercaptopyruvate + Nicotinamide adenine dinucleotide - reduced | cytosol | 1.1.1.27 | SEEM19N_RS02845 | -
3-Mercaptopyruvate Sulfurtransferase | hydrogen cyanide + 3-mercaptopyruvate -> proton + Pyruvate + thiocyanate | cytosol | 2.8.1.2 | SEEM19N_RS17870 or WP_000090727.1 | -
O-Acetyl-L-homoserine succinate-lyase (adding cysteine) | O-Acetyl-L-homoserine + L-cysteine -> Acetate + L-cystathionine + proton | cytosol | 2.5.1.48 | 763919.3.4565.peg | -
5 methyltetrahydropteroyltriglutamate homocysteine S methyltransferase | 5 Methyltetrahydropteroyltri L glutamate + L-homocysteine -> L-methionine + Tetrahydropteroyltri L glutamate | cytosol | 2.1.1.14 | 763919.3.4187_18.peg | -
S-adenosylhomocysteine nucleosidase reversible | S-Adenosyl-L-homocysteine + Water <-> Adenine + S-Ribosyl-L-homocysteine | cytosol | 3.2.2.9 | SEEM19N_RS21305 and SEEM19N_RS21305 | -
S-ribosylhomocysteine cleavage enzyme | S-Ribosyl-L-homocysteine -> 4,5-dihydroxy-2,3-pentanedione + L-homocysteine | cytosol | 4.4.1.21 | WP_001130194.1 or SEEM19N_RS00830 | -
homoserine O-succinyltransferase | L-homoserine + Succinyl-CoA -> Coenzyme A + O-Succinyl-L-homoserine | cytosol | 2.3.1.46 | 763919.3.1733.peg | -
RE3009C | Phosphoadenosine phosphosulfate + Reduced thioredoxin -> 2 proton + adenosine 3,5-bismonophosphate(4-) + Sulfite + Oxidized thioredoxin | cytosol | - | (SEEM19N_RS20040 and unknown gene) or (WP_024133826.1 or WP_000441561.1) | -
Serine acetyltransferase (EC 2.3.1.30) | Acetyl-CoA + L-serine -> O-Acetyl-L-serine + Coenzyme A | cytosol | 2.3.1.30 | 763919.3.584_1.peg | -
L-Serine Ammonia-Lyase Ec:4.3.1.17 | L-serine -> Ammonium + Pyruvate | cytosol | 4.3.1.17 | WP_000622086.1 or ((SEEM19N_RS19905 or SEEM19N_RS04620 or SEEM19N_RS03765 or SEEM19N_RS18535) and (SEEM19N_RS04620 or SEEM19N_RS19905 or SEEM19N_RS03765 or SEEM19N_RS18535)) | -

Genes: WP_000154178.1, SEEM19N_RS20430, WP_001007166.1, SEEM19N_RS21305, SEEM19N_RS17190, WP_001543196.1, SEEM19N_RS18940, WP_000130270.1, 763919.3.1183_7.peg, 763919.3.3513_7.peg, 763919.3.3524_5.peg, WP_000612080.1, WP_000090727.1, SEEM19N_RS17870, 763919.3.1733.peg, SEEM19N_RS02845, SEEM19N_RS19320, 763919.3.4565.peg, SEEM19N_RS06710, 763919.3.1741.peg, SEEM19N_RS09560, 763919.3.4187_18.peg, SEEM19N_RS20040, WP_024133826.1, WP_000441561.1, WP_001130194.1, SEEM19N_RS00830, 763919.3.584_1.peg, SEEM19N_RS12120, SEEM19N_RS22250, WP_000197213.1, SEEM19N_RS08085, WP_001237787.1, SEEM19N_RS13885, WP_000622086.1, SEEM19N_RS19905, SEEM19N_RS04620, SEEM19N_RS03765, SEEM19N_RS18535